One subsystem of EMBL GEMs Mycobacterium rhodesiae JS60, a genome-scale metabolic model of Mycobacterium rhodesiae JS60: 13 reactions and 20 genes.
The model file names no subsystems; reactions are grouped by the subsystem or pathway that their identifiers have in BiGG, VMH, KEGG or MetaCyc, so a group may be only a fragment of its pathway.

- Acetate + ATP ⇌ Acetyl phosphate + ADP in the cytosol. Acetate kinase (EC 2.7.2.15), encoded by WP_005143190.1.
- Acetyl-CoA + Phosphate ⇌ Acetyl phosphate + Coenzyme A in the cytosol. Phosphotransacetylase (EC 2.3.1.8), encoded by WP_005143189.1.
- Acetate + ATP + Coenzyme A → Acetyl-CoA + AMP + Diphosphate in the cytosol. Acetyl-CoA synthetase (EC 6.2.1.1), encoded by WP_005141143.1 or WP_005143123.1 or WP_005145669.1 or WP_036420618.1.
- Acetaldehyde + Coenzyme A + Nicotinamide adenine dinucleotide ⇌ Acetyl-CoA + H+ + Nicotinamide adenine dinucleotide - reduced in the cytosol. Acetaldehyde dehydrogenase (acetylating) (EC 1.2.1.10), encoded by WP_005138979.1 or WP_005141512.1 or WP_005148491.1.
- Acetyl-CoA + 2 H+ + 2 Nicotinamide adenine dinucleotide - reduced → Coenzyme A + Ethanol + 2 Nicotinamide adenine dinucleotide in the cytosol. Acetaldehyde dehydrogenase, encoded by WP_005148491.1.
- Ethanol + Nicotinamide adenine dinucleotide ⇌ Acetaldehyde + H+ + Nicotinamide adenine dinucleotide - reduced in the cytosol. Alcohol dehydrogenase (ethanol) (EC 1.1.1.71), encoded by WP_005140070.1 or WP_005141101.1 or WP_005143029.1 or WP_005146036.1 or WP_005148491.1 or WP_005148771.1 or WP_005149350.1 or WP_036420931.1.
- Acetaldehyde + H+ + Nicotinamide adenine dinucleotide - reduced → Ethanol + Nicotinamide adenine dinucleotide in the cytosol. Alcohol dehydrogenase  reverse rxn  acetaldehyde   ethanol (EC 1.1.1.71), encoded by WP_005140070.1 or WP_005143029.1 or WP_005148491.1 or WP_005149350.1.
- Acetol + H+ + Nicotinamide adenine dinucleotide phosphate - reduced → (S)-Propane-1,2-diol + Nicotinamide adenine dinucleotide phosphate in the cytosol. Aldose reductase (acetol), no gene assigned.
- Flavin adenine dinucleotide oxidized + L-Malate → Flavin adenine dinucleotide reduced + Oxaloacetate in the cytosol. (S)-Malate:(acceptor) oxidoreductase (EC 1.1.5.4), encoded by WP_005149297.1.
- Reduced glutathione + D-Lactaldehyde + Nicotinamide adenine dinucleotide ⇌ H+ + (R)-S-Lactoylglutathione + Nicotinamide adenine dinucleotide - reduced in the cytosol. D-Lactaldehyde NAD+ oxidoreductase (glutathione-formylating), encoded by WP_005141101.1 or WP_005148771.1 or WP_036420931.1.
- L-Lactate + 2 Ferricytochrome c → Pyruvate + 2 Ferrocytochrome c C42H53FeN8O6S2 in the cytosol. L LACD, encoded by WP_005143855.1.
- Coenzyme A + H+ + Pyruvate + Flavodoxin (oxidized) - obsolete → Acetyl-CoA + CO2 + Flavodoxin (reduced) - obsolete in the cytosol. Pyruvate flavodoxin oxidoreductase (EC 1.2.7.-, 1.2.7.1), encoded by WP_005139554.1 and WP_005148224.1.
- H+ + Pyruvate → Acetaldehyde + CO2 in the cytosol. Pyruvate decarboxylase (EC 4.1.1.1), encoded by WP_005148771.1.

Genes: WP_005138979.1, WP_005141512.1, WP_005148491.1, WP_005143190.1, WP_005141143.1, WP_005143123.1, WP_005145669.1, WP_036420618.1, WP_005140070.1, WP_005143029.1, WP_005149350.1, WP_005141101.1, WP_005146036.1, WP_005148771.1, WP_036420931.1, WP_005149297.1, WP_005143855.1, WP_005139554.1, WP_005148224.1, WP_005143189.1

Subsystem: Pyruvate metabolism